# Cardiolipin Biosynthesis CL(14:0/18:0/14:0/14:0) (SMP0200513)

Organism: Homo sapiens
Category: Metabolite Pathway / Metabolic

## Description
Cardiolipin (CL) is an important component of the inner mitochondrial membrane where it constitutes about 20% of the total lipid composition. It is essential for the optimal function of numerous enzymes that are involved in mitochondrial energy metabolism (Wikipedia). Cardiolipin biosynthesis occurs mainly in the mitochondria, but there also exists an alternative synthesis route for CDP-diacylglycerol that takes place in the endoplasmic reticulum. This second route may supplement this pathway. All membrane-localized enzymes are coloured dark green in the image. First, dihydroxyacetone phosphate (or glycerone phosphate) from glycolysis is used by the cytosolic enzyme glycerol-3-phosphate dehydrogenase [NAD(+)] to synthesize sn-glycerol 3-phosphate. Second, the mitochondrial outer membrane enzyme glycerol-3-phosphate acyltransferase esterifies an acyl-group to the sn-1 position of sn-glycerol 3-phosphate to form 1-acyl-sn-glycerol 3-phosphate (lysophosphatidic acid or LPA). Third, the enzyme 1-acyl-sn-glycerol-3-phosphate acyltransferase converts LPA into phosphatidic acid (PA or 1,2-diacyl-sn-glycerol 3-phosphate) by esterifying an acyl-group to the sn-2 position of the glycerol backbone. PA is then transferred to the inner mitochondrial membrane to continue cardiolipin synthesis. Fourth, magnesium-dependent phosphatidate cytidylyltransferase catalyzes the conversion of PA into CDP-diacylglycerol. Fifth, CDP-diacylglycerol--glycerol-3-phosphate 3-phosphatidyltransferase synthesizes phosphatidylglycerophosphate (PGP). Sixth, phosphatidylglycerophosphatase and protein-tyrosine phosphatase dephosphorylates PGP to form phosphatidylglycerol (PG). Last, cardiolipin synthase catalyzes the synthesis of cardiolipin by transferring a phosphatidyl group from a second CDP-diacylglycerol to PG. It requires a divalent metal cation cofactor.

## Proteins
Glycerol-3-phosphate dehydrogenase [NAD(+)], cytoplasmic (GPD1, P21695); 1-Acyl-sn-glycerol-3-phosphate acyltransferase epsilon (AGPAT5, Q9NUQ2); Phosphatidate cytidylyltransferase 2 (CDS2, O95674); CDP-diacylglycerol--glycerol-3-phosphate 3-phosphatidyltransferase, mitochondrial (PGS1, Q32NB8); Phosphatidylglycerophosphatase and protein-tyrosine phosphatase 1 (PTPMT1, Q8WUK0); Cardiolipin synthase (CRLS1, Q9UJA2); Glycerol-3-phosphate acyltransferase

## Genes in the diagram
GPAM

## Metabolites
CDP-DG(14:0/14:0); CDP-DG(14:0/18:0); Coenzyme A; Cytidine monophosphate; Cytidine triphosphate; Dihydroxyacetone phosphate; Glycerol 3-phosphate; Hydrogen Ion; LysoPA(14:0/0:0); NAD; NADH; PA(14:0/18:0); PG(16:0/16:0); PGP(14:0/18:0); Phosphate; Pyrophosphate; Stearoyl-CoA; Tetradecanoyl-CoA ; Water

## Reactions among these elements
1. Dihydroxyacetone phosphate + NADH => Glycerol 3-phosphate + NAD; enzyme: Glycerol-3-phosphate dehydrogenase [NAD(+)], cytoplasmic (GPD1)
2. CDP-DG(14:0/18:0) + Glycerol 3-phosphate => PGP(14:0/18:0) + Cytidine monophosphate; enzyme: CDP-diacylglycerol--glycerol-3-phosphate 3-phosphatidyltransferase, mitochondrial
3. Tetradecanoyl-CoA  + Glycerol 3-phosphate => Coenzyme A + LysoPA(14:0/0:0); enzyme: Glycerol-3-phosphate acyltransferase (GPAM), glycerol-3-phosphate acyltransferase
4. LysoPA(14:0/0:0) + Stearoyl-CoA => Coenzyme A + PA(14:0/18:0); enzyme: 1-Acyl-sn-glycerol-3-phosphate acyltransferase epsilon

## References
PMID 16678169, PMID 21173190, PMID 22409430, PMID 18238778, PMID 24549054, PMID 7772607, PMID 14702039, PMID 17974005